Tyrosine metabolism in an organism or community that the file does not name
Subsystem of P3_G9 (Mvgnu/glyclact), a genome-scale metabolic model of an organism or community that the file does not name. It holds 4 reactions and 1 gene.
The model file names no subsystems; reactions are grouped by the subsystem or pathway that their identifiers have in BiGG, VMH, KEGG or MetaCyc, so a group may be only a fragment of its pathway.

- Homogentisate + O2 -> 4 Maleylacetoacetate + H+ in the cytosol. Homogentisateoxygen 1 2 oxidoreductase  decyclizing (EC 1.13.11.5), no gene assigned. Rhea 15449, 15450; KEGG R02519; MetaNetX MNXR100628.
- 4 Maleylacetoacetate -> 4 Fumarylacetoacetate in the cytosol. Maleylacetoacetate isomerase (EC 5.2.1.2), no gene assigned. Rhea 14817, 14818; KEGG R03181; MetaNetX MNXR101325.
- 4 Fumarylacetoacetate + H2O -> Acetoacetate + Fumarate + H+ in the cytosol. Fumarylacetoacetase (EC 3.7.1.2), no gene assigned. Rhea 10244, 10245; KEGG R01364; MetaNetX MNXR99706.
- 2-Hydroxyhepta-2-4-dienedioate <-> 2-Oxohept-3-ene-1,7-dioate in the cytosol. 2-hydroxyhepta-2,4-diene-1,7-dioate isomerase, encoded by FAFGDGMC_05135. MetaNetX MNXR143163.